One subsystem of 378_genome (pavan-kumar-s/community_modelling), a genome-scale metabolic model of an organism or community that the file does not name: 4 reactions and 1 gene.

reaction | equation | compartment | EC | gene rule | PMID
3alpha-Hydroxy-5beta-cholanate:NAD+ oxidoreductase | NAD + Lithocholate <=> H+ + NADH + 3-Oxo-5beta-cholanate | cytosol | 1.1.1.52 | NODE_1_54150_55727 | -
3,7,12-trioxo-5beta-cholanate dehydrogenase | NAD + Cholate <=> H+ + NADH + (5beta,7alpha,12alpha)-7,12-dihydroxy-3-oxocholan-24-oate | cytosol | 1.1.1.52 | NODE_1_54150_55727 | -
3alpha-hydroxycholanate dehydrogenase (NAD+) utilizing DCA | NAD + Deoxycholate <=> H+ + NADH + (5beta,12alpha)-12-hydroxy-3-oxocholan-24-oate | cytosol | 1.1.1.52 | NODE_1_54150_55727 | -
3-alpha hydroxysteroid dehydrogenase, NAD+ dependent | NAD [cytosol] + Cholate [extracellular space] <=> H+ [cytosol] + NADH [cytosol] + (5beta,7alpha,12alpha)-7,12-dihydroxy-3-oxocholan-24-oate [extracellular space] | several | 1.1.1.52 | NODE_1_54150_55727 | -

Subsystem: bile acid 7alpha-dehydroxylation